AUG15_reduced_model_CF_ZeLa_P2_Bio146 (LewisLabUCSD/iCHO3K): VITAMIN B6 METABOLISM
Organism: an organism or community that the file does not name
10 reactions and 5 genes.

1. hypothetical enyme, EC 3.1.3.74
   h2o + pyridoxamine 5'-phosphate -> phosphate + pyridoxamine  (cytosol)
   Genes: Phospho2 or Pdxp

2. pyridoxamine kinase, EC 2.7.1.35
   atp c10h12n5o13p3 + pyridoxamine -> H+ + adp c10h12n5o10p2 + pyridoxamine 5'-phosphate  (cytosol)
   Genes: Pdxk or LOC100751202

3. pyridoxamine 5'-phosphate oxidase
   h2o + o2 + pyridoxamine 5'-phosphate <-> ammonium + hydrogen peroxide + pyridoxal 5'-phosphate  (cytosol)
   Genes: Pnpo

4. pyridoxine 5'-phosphate oxidase
   o2 + pyridoxine 5'-phosphate <-> hydrogen peroxide + pyridoxal 5'-phosphate  (cytosol)
   Genes: Pnpo

5. Pyridoxal 5-phosphate phosphatase, EC 3.1.3.74
   h2o + pyridoxal 5'-phosphate -> phosphate + pyridoxal  (cytosol)
   Genes: Phospho2 or Pdxp

6. pyridoxal kinase, EC 2.7.1.35
   atp c10h12n5o13p3 + pyridoxal -> H+ + adp c10h12n5o10p2 + pyridoxal 5'-phosphate  (cytosol)
   Genes: Pdxk or LOC100751202

7. 4-Methyl-2-oxopentanoate:lipoamide oxidoreductase(decarboxylating and acceptor-2-methylpropanoylating)
   h2o + o2 + pyridoxamine -> ammonium + hydrogen peroxide + pyridoxal  (cytosol)
   Genes: Pnpo

8. Pyridoxine 5-phosphate phosphatase, EC 3.1.3.74
   h2o + pyridoxine 5'-phosphate -> phosphate + pyridoxine  (cytosol)
   Genes: Phospho2 or Pdxp

9. pyridoxine kinase, EC 2.7.1.35
   atp c10h12n5o13p3 + pyridoxine -> H+ + adp c10h12n5o10p2 + pyridoxine 5'-phosphate  (cytosol)
   Genes: Pdxk or LOC100751202

10. pyridoxine oxidase
   o2 + pyridoxine -> hydrogen peroxide + pyridoxal  (cytosol)
   Genes: Pnpo